Cardiolipin Biosynthesis CL(10:0/16:1(11Z)/16:1(9Z)/18:1(11Z)) (PW005347)

Organism: Saccharomyces cerevisiae S288C
Source: YMDB

Reactions of these enzymes among the pathway's metabolites:
1. PA(10:0/16:1(11Z)) + Hydrogen Ion + Cytidine triphosphate => Pyrophosphate + CDP-DG(10:0/16:1(11Z)); enzyme: Phosphatidate cytidylyltransferase (CDS1), Phosphatidate cytidylyltransferase, mitochondrial (TAM41)
2. CDP-DG(10:0/16:1(11Z)) + Glycerol 3-phosphate => PGP(16:0/16:0) + Hydrogen Ion + Cytidine monophosphate; enzyme: CDP-diacylglycerol--glycerol-3-phosphate 3-phosphatidyltransferase (PGS1)
3. PGP(16:0/16:0) + water => phosphate + PG(16:0/16:0); enzyme: Phosphatidylglycerophosphatase GEP4, mitochondrial (GEP4)
4. PG(16:0/16:0) + CDP-DG(16:1(9Z)/18:1(11Z)) => Cytidine monophosphate + Hydrogen Ion + CL(10:0/16:1(11Z)/16:1(9Z)/18:1(11Z)); enzyme: Cardiolipin synthase (CRD1)
5. CL(10:0/16:1(11Z)/16:1(9Z)/18:1(11Z)) => 1-MLCL(0:0/16:0/16:0/16:0); enzyme: Cld1p (N1P9W4)
6. 2-MLCL(16:0/16:0/16:0/0:0) => CL(10:0/16:1(11Z)/16:1(9Z)/18:1(11Z)); enzyme: Taz1p (N1NWI7)

Proteins:
Probable 1-acyl-sn-glycerol-3-phosphate acyltransferase (SLC1, YDL052C, P33333); Glycerol-3-phosphate O-acyltransferase 1 (GPT1, YBL011W, P32784); Glycerol-3-phosphate O-acyltransferase 2 (GPT2, YKR067W, P36148); Lysophospholipid acyltransferase (ALE1, YOR175C, Q08548); CDP-diacylglycerol--glycerol-3-phosphate 3-phosphatidyltransferase (PGS1, YCL004W, P25578); Phosphatidate cytidylyltransferase (CDS1, YBR029C, P38221); Cardiolipin synthase (CRD1, YDL142C, Q07560); Lipase 5 (TGL5, YOR081C, Q12043); Lipase 4 (TGL4, YKR089C, P36165); Phosphatidylglycerophosphatase GEP4, mitochondrial (GEP4, YHR100C, P38812); Taz1p (N1NWI7); Cld1p (N1P9W4); Mitochondrial distribution and morphology protein 35 (MDM35, YKL053C-A, O60200); Mitochondrial distribution and morphology protein 10 (MDM10, YAL010C, P18409); Maintenance of mitochondrial morphology protein 1 (MMM1, YLL006W, P41800); Mitochondrial distribution and morphology protein 34 (MDM34, YGL219C, P53083); Phosphatidate cytidylyltransferase, mitochondrial (TAM41, YGR046W, P53230); Protein UPS1, mitochondrial (UPS1, YLR193C, Q05776); Lysophosphatidic acid:oleoyl-CoA acyltransferase 1 (LOA1, YPR139C, Q06508); Mitochondrial distribution and morphology protein 12 (MDM12, YOL009C, Q92328)

Metabolites:
Coenzyme A; Glycerol 3-phosphate; Pyrophosphate; LPA(16:0/0:0); Cytidine triphosphate; Palmityl-CoA; Dihydroxyacetone phosphate; Cytidine monophosphate; NADPH; NADP; hexadec-2-enoyl-CoA; palmitoyl-CoA; hydron; water; phosphate; PA(16:0/16:1(9Z)); CL(10:0/16:1(11Z)/16:1(9Z)/18:1(11Z)); 1-MLCL(0:0/16:0/16:0/16:0); 2-MLCL(16:0/16:0/16:0/0:0); CDP-DG(10:0/16:1(11Z)); CDP-DG(16:1(9Z)/18:1(11Z)); PA(10:0/16:1(11Z)); PGP(16:0/16:0); PG(16:0/16:0); Glycerone phosphate